streptorubin B biosynthesis in Phycisphaera mikurensis
Subsystem of Phycisphaera-mikurensis (paromita98/RECONSTRUCTION-OF-GENOME-SCALE-METABOLIC-MODEL), a genome-scale metabolic model of Phycisphaera mikurensis. It holds 59 reactions and 6 genes.

1. Dodecanoyl-[acyl-carrier protein]:malonyl-CoA C-acyltransferase(decarboxylating, oxoacyl- and enoyl-reducing), EC 1.3.1.9
   H+ + NADH + (2E)-Dodecenoyl-[acp] → NAD + Dodecanoyl-ACP  (cytosol)
   Genes: NC_017080_1_2467609_2466803

2. dodecanoyl-[acyl-carrier-protein]:malonyl-[acyl-carrier-protein] C-acyltransferase (decarboxylating), EC 2.3.1.179, 2.3.1.41
   H+ + Dodecanoyl-ACP + Malonyl-acyl-carrierprotein- → CO2 + 3-oxotetradecanoyl-acp + ACP  (cytosol)
   Genes: NC_017080_1_2032234_2031251 or NC_017080_1_2698857_2697613 or NC_017080_1_347468_346191

3. (3R)-3-Hydroxytetradecanoyl-[acyl-carrier-protein]:NADP+ oxidoreductase, EC 1.1.1.100
   NADP + HMA ⇌ H+ + NADPH + 3-oxotetradecanoyl-acp  (cytosol)
   Genes: NC_017080_1_2700291_2699545

4. acetyl-CoA:[acyl-carrier-protein] S-acetyltransferase, EC 2.3.1.180
   Acetyl-CoA + ACP ⇌ CoA + Acetyl-ACP  (cytosol)
   Genes: NC_017080_1_2032246_2031248

5. Acyl-[acyl-carrier-protein]:malonyl-[acyl-carrier-protein] C-acyltransferase (decarboxylating), EC 2.3.1.179, 2.3.1.41
   H+ + Malonyl-acyl-carrierprotein- + Acetyl-ACP → CO2 + Acetoacetyl-ACP + ACP  (cytosol)
   Genes: NC_017080_1_2032234_2031251 or NC_017080_1_2698857_2697613 or NC_017080_1_347468_346191

6. (3R)-3-Hydroxybutanoyl-[acyl-carrier protein]:NADP+ oxidoreductase, EC 1.1.1.100
   NADP + (R)-3-Hydroxybutanoyl-[acyl-carrier protein] ⇌ H+ + NADPH + Acetoacetyl-ACP  (cytosol)
   Genes: NC_017080_1_2700291_2699545

7. (3R)-3-Hydroxybutanoyl-[acyl-carrier-protein] hydro-lyase, EC 4.2.1.59, 4.2.1.58, 4.2.1.60, 4.2.1.61
   (R)-3-Hydroxybutanoyl-[acyl-carrier protein] → H2O + But-2-enoyl-[acyl-carrier protein]  (cytosol)

8. Butyryl-[acyl-carrier protein]:malonyl-CoA C-acyltransferase(decarboxylating, oxoacyl- and enoyl-reducing), EC 1.3.1.9
   H+ + NADH + But-2-enoyl-[acyl-carrier protein] → NAD + Butyryl-ACP  (cytosol)
   Genes: NC_017080_1_2467609_2466803

9. butyryl-[acyl-carrier protein]:malonyl-[acyl-carrier-protein] C-acyltransferase (decarboxylating), EC 2.3.1.179, 2.3.1.41
   H+ + Butyryl-ACP + Malonyl-acyl-carrierprotein- → CO2 + 3-Oxohexanoyl-[acp] + ACP  (cytosol)
   Genes: NC_017080_1_2032234_2031251 or NC_017080_1_2698857_2697613 or NC_017080_1_347468_346191

10. (3R)-3-Hydroxyhexanoyl-[acyl-carrier-protein]:NADP+ oxidoreductase, EC 1.1.1.100
   NADP + D-3-Hydroxyhexanoyl-[acp] ⇌ H+ + NADPH + 3-Oxohexanoyl-[acp]  (cytosol)
   Genes: NC_017080_1_2700291_2699545

11. 3-hydroxyacyl-[acyl-carrier-protein] dehydratase (n-C4:0), EC 4.2.1.59, 4.2.1.58, 4.2.1.60, 4.2.1.61
   (R)-3-Hydroxyacyl-[acyl-carrier protein] ⇌ H2O + But-2-enoyl-[acyl-carrier protein]  (cytosol)

12. (3R)-3-Hydroxybutanoyl-[acyl-carrier-protein] hydro-lyase, EC 2.3.1.86
   D-3-Hydroxyhexanoyl-[acp] ⇌ H2O + (2E)-Hexenoyl-[acp]  (cytosol)

13. Hexanoyl-[acyl-carrier protein]:malonyl-CoA C-acyltransferase(decarboxylating, oxoacyl- and enoyl-reducing), EC 1.3.1.9
   H+ + NADH + (2E)-Hexenoyl-[acp] → NAD + Hexanoyl-ACP  (cytosol)
   Genes: NC_017080_1_2467609_2466803

14. hexanoyl-[acyl-carrier protein]:malonyl-[acyl-carrier-protein] C-acyltransferase (decarboxylating), EC 2.3.1.179, 2.3.1.41
   H+ + Hexanoyl-ACP + Malonyl-acyl-carrierprotein- → CO2 + 3-oxooctanoyl-acp + ACP  (cytosol)
   Genes: NC_017080_1_2032234_2031251 or NC_017080_1_2698857_2697613 or NC_017080_1_347468_346191

15. (3R)-3-Hydroxyoctanoyl-[acyl-carrier-protein]:NADP+ oxidoreductase, EC 1.1.1.100
   NADP + (R)-3-Hydroxyoctanoyl-[acyl-carrier protein] ⇌ H+ + NADPH + 3-oxooctanoyl-acp  (cytosol)
   Genes: NC_017080_1_2700291_2699545

16. (3R)-3-Hydroxypalmitoyl-[acyl-carrier-protein] hydro-lyase, EC 2.3.1.86
   R-3-hydroxypalmitoyl-acyl-carrierprotein- ⇌ H2O + (2E)-Hexadecenoyl-[acp]  (cytosol)

17. Hexadecanoyl-[acyl-carrier protein]:malonyl-CoA C-acyltransferase(decarboxylating, oxoacyl- and enoyl-reducing), EC 1.3.1.9
   H+ + NADH + (2E)-Hexadecenoyl-[acp] → NAD + hexadecanoyl-acp  (cytosol)
   Genes: NC_017080_1_2467609_2466803

18. trans hexadecenoyl-[acp] reductase, EC 1.3.1.9
   H+ + NADH + (2E)-Hexadecenoyl-[acp] → NAD + Palmitoyl-ACP  (cytosol)
   Genes: NC_017080_1_2467609_2466803

19. 3-oxoacyl-[acyl-carrier-protein] synthase (n-C18:0), EC 2.3.1.179, 2.3.1.41
   H+ + Malonyl-acyl-carrierprotein- + Palmitoyl-ACP → CO2 + ACP + 3-Oxooctadecanoyl-[acyl-carrier protein]  (cytosol)
   Genes: NC_017080_1_2698857_2697613 or NC_017080_1_347468_346191

20. 3-oxoacyl-[acyl-carrier-protein] reductase (n-C18:0), EC 1.1.1.100
   H+ + NADPH + 3-Oxooctadecanoyl-[acyl-carrier protein] ⇌ NADP + R-3-Hydroxyoctadecanoyl-acyl-carrierprotein-  (cytosol)
   Genes: NC_017080_1_2700291_2699545

21. 3-hydroxyacyl-[acyl-carrier-protein] dehydratase (n-C18:0), EC 4.2.1.59, 4.2.1.58, 4.2.1.60, 4.2.1.61
   R-3-Hydroxyoctadecanoyl-acyl-carrierprotein- → H2O + trans-octadec-2-enoyl-[acyl-carrier protein]  (cytosol)

22. (3R)-3-Hydroxybutanoyl-[acyl-carrier-protein] hydro-lyase, EC 2.3.1.86
   (R)-3-Hydroxyoctanoyl-[acyl-carrier protein] → H2O + (2E)-Octenoyl-[acp]  (cytosol)

23. Octanoyl-[acyl-carrier protein]:malonyl-CoA C-acyltransferase(decarboxylating, oxoacyl- and enoyl-reducing), EC 1.3.1.9
   H+ + NADH + (2E)-Octenoyl-[acp] → NAD + Octanoyl-ACP  (cytosol)
   Genes: NC_017080_1_2467609_2466803

24. Octanoyl-[acyl-carrier protein]:malonyl-[acyl-carrier-protein] C-acyltransferase (decarboxylating), EC 2.3.1.179, 2.3.1.41
   H+ + Octanoyl-ACP + Malonyl-acyl-carrierprotein- → CO2 + 3-oxodecanoyl-acp + ACP  (cytosol)
   Genes: NC_017080_1_2032234_2031251 or NC_017080_1_2698857_2697613 or NC_017080_1_347468_346191

25. (3R)-3-Hydroxydecanoyl-[acyl-carrier-protein]:NADP+ oxidoreductase, EC 1.1.1.100
   H+ + NADPH + 3-oxodecanoyl-acp → NADP + (R)-3-Hydroxydecanoyl-[acyl-carrier protein]  (cytosol)
   Genes: NC_017080_1_2700291_2699545

26. (3R)-3-Hydroxybutanoyl-[acyl-carrier-protein] hydro-lyase, EC 2.3.1.86
   (R)-3-Hydroxydecanoyl-[acyl-carrier protein] ⇌ H2O + (2E)-Decenoyl-[acp]  (cytosol)

27. Decanoyl-[acyl-carrier protein]:malonyl-CoA C-acyltransferase(decarboxylating, oxoacyl- and enoyl-reducing), EC 1.3.1.9
   H+ + NADH + (2E)-Decenoyl-[acp] → NAD + Decanoyl-ACP  (cytosol)
   Genes: NC_017080_1_2467609_2466803

28. Decanoyl-[acyl-carrier protein]:malonyl-[acyl-carrier-protein] C-acyltransferase (decarboxylating), EC 2.3.1.179, 2.3.1.41
   H+ + Decanoyl-ACP + Malonyl-acyl-carrierprotein- → CO2 + 3-oxododecanoyl-acp + ACP  (cytosol)
   Genes: NC_017080_1_2032234_2031251 or NC_017080_1_2698857_2697613 or NC_017080_1_347468_346191

29. (3R)-3-Hydroxydodecanoyl-[acyl-carrier-protein]:NADP+ oxidoreductase, EC 1.1.1.100
   NADP + D-3-Hydroxydodecanoyl-[acp] ⇌ H+ + NADPH + 3-oxododecanoyl-acp  (cytosol)
   Genes: NC_017080_1_2700291_2699545

30. (3R)-3-Hydroxypalmitoyl-[acyl-carrier-protein] hydro-lyase, EC 2.3.1.86
   HMA ⇌ H2O + (2E)-Tetradecenoyl-[acp]  (cytosol)

31. Tetradecanoyl-[acyl-carrier protein]:malonyl-CoA C-acyltransferase(decarboxylating, oxoacyl- and enoyl-reducing), EC 1.3.1.9
   H+ + NADH + (2E)-Tetradecenoyl-[acp] → NAD + Myristoyl-ACP  (cytosol)
   Genes: NC_017080_1_2467609_2466803

32. Tetradecanoyl-[acyl-carrier protein]:malonyl-[acyl-carrier-protein] C-acyltransferase (decarboxylating), EC 2.3.1.179, 2.3.1.41
   H+ + Myristoyl-ACP + Malonyl-acyl-carrierprotein- → CO2 + 3-oxohexadecanoyl-acp + ACP  (cytosol)
   Genes: NC_017080_1_2032234_2031251 or NC_017080_1_2698857_2697613 or NC_017080_1_347468_346191

33. (3R)-3-Hydroxypalmitoyl-[acyl-carrier-protein]:NADP+ oxidoreductase, EC 1.1.1.100
   NADP + R-3-hydroxypalmitoyl-acyl-carrierprotein- ⇌ H+ + NADPH + 3-oxohexadecanoyl-acp  (cytosol)
   Genes: NC_017080_1_2700291_2699545

34. acyl-[acyl-carrier-protein]:NAD+ oxidoreductase, EC 1.3.1.9
   H+ + NADH + trans-2,3-Dehydroacyl-[acyl-carrier protein] → NAD + Acyl-[acyl-carrier protein]  (cytosol)
   Genes: NC_017080_1_2467609_2466803

35. (3R)-3-Hydroxypalmitoyl-[acyl-carrier protein] hydro-lyase, EC 4.2.1.59, 4.2.1.58, 4.2.1.60, 4.2.1.61
   R-3-hydroxypalmitoyl-acyl-carrierprotein- ⇌ H2O + 2-Hexadecenoyl-[acyl-carrier protein]  (cytosol)

36. rxn07579, EC 1.3.1.9
   H+ + NADH + (2E)-Octadecenoyl-[acp] → NAD + Stearoyl-[acyl-carrier protein]  (cytosol)
   Genes: NC_017080_1_2467609_2466803

37. 3-oxoacyl-[acyl-carrier-protein] synthase (n-C12:1), EC 2.3.1.179, 2.3.1.41
   H+ + Malonyl-acyl-carrierprotein- + cis-dec-3-enoyl-[acyl-carrier protein] → CO2 + ACP + 3-oxo-cis-dodec-5-enoyl-[acyl-carrier protein]  (cytosol)
   Genes: NC_017080_1_2698857_2697613 or NC_017080_1_347468_346191

38. 3-oxoacyl-[acyl-carrier-protein] reductase (n-C12:1), EC 1.1.1.100
   H+ + NADPH + 3-oxo-cis-dodec-5-enoyl-[acyl-carrier protein] ⇌ NADP + (R)-3-hydroxy-cis-dodec-5-enoyl-[acyl-carrier protein]  (cytosol)
   Genes: NC_017080_1_2700291_2699545

39. 3-hydroxyacyl-[acyl-carrier-protein] dehydratase (n-C12:1), EC 4.2.1.59, 4.2.1.58, 4.2.1.60, 4.2.1.61
   (R)-3-hydroxy-cis-dodec-5-enoyl-[acyl-carrier protein] → H2O + trans-3-cis-5-dodecenoyl-[acyl-carrier protein]  (cytosol)

40. enoyl-[acyl-carrier-protein] reductase (NADH) (n-C12:1), EC 1.3.1.9
   H+ + NADH + trans-3-cis-5-dodecenoyl-[acyl-carrier protein] ⇌ NAD + cis-dodec-5-enoyl-[acyl-carrier protein]  (cytosol)
   Genes: NC_017080_1_2467609_2466803

41. 3-oxoacyl-[acyl-carrier-protein] synthase (n-C14:1), EC 2.3.1.179, 2.3.1.41
   H+ + Malonyl-acyl-carrierprotein- + cis-dodec-5-enoyl-[acyl-carrier protein] → CO2 + ACP + 3-oxo-cis-myristol-7-eoyl-[acyl-carrier protein]  (cytosol)
   Genes: NC_017080_1_2698857_2697613 or NC_017080_1_347468_346191

42. 3-oxoacyl-[acyl-carrier-protein] reductase (n-C14:1), EC 1.1.1.100
   H+ + NADPH + 3-oxo-cis-myristol-7-eoyl-[acyl-carrier protein] ⇌ NADP + (R)-3-hydroxy-cis-myristol-7-eoyl-[acyl-carrier protein]  (cytosol)
   Genes: NC_017080_1_2700291_2699545

43. 3-hydroxyacyl-[acyl-carrier-protein] dehydratase (n-C14:1), EC 4.2.1.59, 4.2.1.58, 4.2.1.60, 4.2.1.61
   (R)-3-hydroxy-cis-myristol-7-eoyl-[acyl-carrier protein] → H2O + trans-3-cis-7-myristoleoyl-[acyl-carrier protein]  (cytosol)

44. enoyl-[acyl-carrier-protein] reductase (NADH) (n-C14:1), EC 1.3.1.9
   H+ + NADH + trans-3-cis-7-myristoleoyl-[acyl-carrier protein] ⇌ NAD + Tetradecenoyl-ACP  (cytosol)
   Genes: NC_017080_1_2467609_2466803

45. 3-oxoacyl-[acyl-carrier-protein] synthase (n-C16:1), EC 2.3.1.179, 2.3.1.41
   H+ + Malonyl-acyl-carrierprotein- + Tetradecenoyl-ACP → CO2 + ACP + 3-oxo-cis-palm-9-eoyl-[acyl-carrier protein]  (cytosol)
   Genes: NC_017080_1_2698857_2697613 or NC_017080_1_347468_346191

46. 3-oxoacyl-[acyl-carrier-protein] reductase (n-C16:1), EC 1.1.1.100
   H+ + NADPH + 3-oxo-cis-palm-9-eoyl-[acyl-carrier protein] ⇌ NADP + (R)-3-hydroxy-cis-palm-9-eoyl-[acyl-carrier protein]  (cytosol)
   Genes: NC_017080_1_2700291_2699545

47. 3-hydroxyacyl-[acyl-carrier-protein] dehydratase (n-C16:1), EC 4.2.1.59, 4.2.1.58, 4.2.1.60, 4.2.1.61
   (R)-3-hydroxy-cis-palm-9-eoyl-[acyl-carrier protein] → H2O + trans-3-cis-9-palmitoleoyl-[acyl-carrier protein]  (cytosol)

48. enoyl-[acyl-carrier-protein] reductase (NADH) (n-C16:1), EC 1.3.1.9
   H+ + NADH + trans-3-cis-9-palmitoleoyl-[acyl-carrier protein] ⇌ NAD + Hexadecenoyl-ACP  (cytosol)
   Genes: NC_017080_1_2467609_2466803

49. 3-oxoacyl-[acyl-carrier-protein] synthase (n-C18:1), EC 2.3.1.179, 2.3.1.41
   H+ + Malonyl-acyl-carrierprotein- + Hexadecenoyl-ACP → CO2 + ACP + 3-oxo-cis-vacc-11-enoyl-[acyl-carrier protein]  (cytosol)
   Genes: NC_017080_1_2698857_2697613 or NC_017080_1_347468_346191

50. 3-oxoacyl-[acyl-carrier-protein] reductase (n-C18:1), EC 1.1.1.100
   H+ + NADPH + 3-oxo-cis-vacc-11-enoyl-[acyl-carrier protein] ⇌ NADP + (R)-3-hydroxy-cis-vacc-11-enoyl-[acyl-carrier protein]  (cytosol)
   Genes: NC_017080_1_2700291_2699545

51. 3-hydroxyacyl-[acyl-carrier-protein] dehydratase (n-C18:1), EC 4.2.1.59, 4.2.1.58, 4.2.1.60, 4.2.1.61
   (R)-3-hydroxy-cis-vacc-11-enoyl-[acyl-carrier protein] → H2O + trans-3-cis-11-vacceoyl-[acyl-carrier protein]  (cytosol)

52. enoyl-[acyl-carrier-protein] reductase (NADH) (n-C18:1), EC 1.3.1.9
   H+ + NADH + trans-3-cis-11-vacceoyl-[acyl-carrier protein] ⇌ NAD + Octadecenoyl-ACP  (cytosol)
   Genes: NC_017080_1_2467609_2466803

53. beta-ketoacyl-ACP synthase (2), EC 2.3.1.180
   H+ + Acetyl-CoA + Malonyl-acyl-carrierprotein- → CO2 + CoA + Acetoacetyl-ACP  (cytosol)
   Genes: NC_017080_1_2032234_2031251

54. b-ketoacyl synthetase (Iso-C14:0), EC 2.3.1.179, 2.3.1.41
   12 H+ + 8 NADPH + 4 Malonyl-acyl-carrierprotein- + Iso-C6:0 ACP → 4 CO2 + 4 H2O + 8 NADP + 4 ACP + Iso-C14:0 ACP  (cytosol)
   Genes: NC_017080_1_2698857_2697613 or NC_017080_1_347468_346191

55. b-ketoacyl synthetase (Iso-C15:0), EC 2.3.1.179, 2.3.1.41
   12 H+ + 8 NADPH + 4 Malonyl-acyl-carrierprotein- + Iso-C7:0 ACP → 4 CO2 + 4 H2O + 8 NADP + 4 ACP + iso-C15:0 ACP  (cytosol)
   Genes: NC_017080_1_2698857_2697613 or NC_017080_1_347468_346191

56. b-ketoacyl synthetase (C15:0), EC 2.3.1.179, 2.3.1.41
   15 H+ + 10 NADPH + 5 Malonyl-acyl-carrierprotein- + Fatty Acid (n-C5:0 ACP) → 5 CO2 + 5 H2O + 10 NADP + 5 ACP + pentadecanoyl-ACP (n-C15:0ACP)  (cytosol)
   Genes: NC_017080_1_2698857_2697613 or NC_017080_1_347468_346191

57. b-ketoacyl synthetase (Iso-C16:0), EC 2.3.1.179, 2.3.1.41
   15 H+ + 10 NADPH + 5 Malonyl-acyl-carrierprotein- + Iso-C6:0 ACP → 5 CO2 + 5 H2O + 10 NADP + 5 ACP + Iso-C16:0 ACP  (cytosol)
   Genes: NC_017080_1_2698857_2697613 or NC_017080_1_347468_346191

58. b-ketoacyl synthetase (C17:0), EC 2.3.1.179, 2.3.1.41
   18 H+ + 12 NADPH + 6 Malonyl-acyl-carrierprotein- + Fatty Acid (n-C5:0 ACP) → 6 CO2 + 6 H2O + 12 NADP + 6 ACP + heptadecanoyl-ACP (n-C17:0ACP)  (cytosol)
   Genes: NC_017080_1_2698857_2697613 or NC_017080_1_347468_346191

59. MALONYL-ACPDECARBOX-RXN, EC 2.3.1.179, 2.3.1.41
   H+ + Malonyl-acyl-carrierprotein- → CO2 + Acetyl-ACP  (cytosol)
   Genes: NC_017080_1_2698857_2697613 or NC_017080_1_347468_346191

Genes: NC_017080_1_2467609_2466803, NC_017080_1_2700291_2699545, NC_017080_1_2032234_2031251, NC_017080_1_2698857_2697613, NC_017080_1_347468_346191, NC_017080_1_2032246_2031248